A KEGG organism pathway
Organism: Halomonas sp. SH5A2 (Prokaryotes > Bacteria > other Gammaproteobacteria > Halomonas)
Projected from a reference pathway through KEGG orthologs, so not all of it need apply to this organism.

Genes
HXW73_15965: M15 family metallopeptidase [K08641; EC 3.4.13.22]
HXW73_06770: D-alanine--D-alanine ligase [K01921; EC 6.3.2.4]
alr (HXW73_13445): alanine racemase [K01775; EC 5.1.1.1]
murF (HXW73_06740): UDP-N-acetylmuramoyl-tripeptide--D-alanyl-D-alanine ligase [K01929; EC 6.3.2.10]
HXW73_06745: phospho-N-acetylmuramoyl-pentapeptide-transferase [K01000; EC 2.7.8.13]
murG (HXW73_06760): undecaprenyldiphospho-muramoylpentapeptide beta-N-acetylglucosaminyltransferase [K02563; EC 2.4.1.227]

Name of this pathway: Vancomycin resistance - Halomonas sp. SH5A2
KEGG pathway hash01502
Class: Human Diseases > Drug resistance: antimicrobial
